limonene degradation IV (anaerobic) in an organism or community that the file does not name
Subsystem of L_lactis_310 (DriesClose/Validation-PaRMMoSaHN), a genome-scale metabolic model of an organism or community that the file does not name. It holds 24 reactions and 1 gene.

1. 2,5-dioxopentanoate:NADP+ 5-oxidoreductase, EC 1.2.1.3, 1.1.1.70
   H2O + NADP + 2,5-Dioxopentanoate <-> 2 H+ + 2-Oxoglutarate + NADPH  (cytosol)
   Genes: MAHDIM_12250

2. Acetaldehyde:NAD+ oxidoreductase, EC 1.2.1.3, 1.1.1.70
   H2O + NAD + Acetaldehyde -> 2 H+ + NADH + Acetate  (cytosol)
   Genes: MAHDIM_12250

3. 3-aminopropanal:NAD+ oxidoreductase, EC 1.2.1.3, 1.1.1.70
   2 H+ + NADH + beta-Alanine <-> H2O + NAD + 3-Aminopropanal  (cytosol)
   Genes: MAHDIM_12250

4. D-Glyceraldehyde:NAD+ oxidoreductase, EC 1.2.1.3, 1.1.1.70
   H2O + NAD + D-Glyceraldehyde -> 2 H+ + NADH + Glycerate  (cytosol)
   Genes: MAHDIM_12250

5. 4-Aminobutyraldehyde:NAD+ oxidoreductase, EC 1.2.1.3, 1.1.1.70
   H2O + NADP + 4-Aminobutanal -> 2 H+ + NADPH + GABA  (cytosol)
   Genes: MAHDIM_12250

6. 4-aminobutanal:NAD+ 1-oxidoreductase, EC 1.2.1.3, 1.1.1.70
   H2O + NAD + 4-Aminobutanal -> 2 H+ + NADH + GABA  (cytosol)
   Genes: MAHDIM_12250

7. Indole-3-acetaldehyde:NAD+ oxidoreductase, EC 1.2.1.3, 1.1.1.70
   H2O + NAD + Indoleacetaldehyde <-> 2 H+ + NADH + Indoleacetate  (cytosol)
   Genes: MAHDIM_12250

8. 2-Propyn-1-al:NAD+ oxidoreductase, EC 1.2.1.3, 1.1.1.70
   H2O + NAD + 2-Propyn-1-al <-> 2 H+ + NADH + Propynoate  (cytosol)
   Genes: MAHDIM_12250

9. D-Glucuronolactone:NAD+ oxidoreductase, EC 1.2.1.3, 1.1.1.70
   2 H2O + NAD + Glucurone -> 3 H+ + NADH + D-Glucarate  (cytosol)
   Genes: MAHDIM_12250

10. 4-Trimethylammoniobutanal:NAD+ 1-oxidoreductase, EC 1.2.1.3, 1.1.1.70
   H2O + NAD + 4-Trimethylammoniobutanal <-> 2 H+ + NADH + gamma-butyrobetaine  (cytosol)
   Genes: MAHDIM_12250

11. 3,4-Dihydroxyphenylacetaldehyde:NAD+ oxidoreductase, EC 1.2.1.3, 1.1.1.70
   H2O + NAD + Protocatechuatealdehyde <-> 2 H+ + NADH + Homoprotocatechuate  (cytosol)
   Genes: MAHDIM_12250

12. (S)-Methylmalonate semialdehyde:NAD+ oxidoreductase, EC 1.2.1.3, 1.1.1.70
   H2O + NAD + 3-Oxo-2-methylpropanoate <-> 2 H+ + NADH + Methylmalonate  (cytosol)
   Genes: MAHDIM_12250

13. Imidazole acetaldehyde:NAD+ oxidoreductase, EC 1.2.1.3, 1.1.1.70
   H2O + NAD + Imidazole acetaldehyde <-> 2 H+ + NADH + 4-Imidazoleacetate  (cytosol)
   Genes: MAHDIM_12250

14. 3alpha,7alpha-Dihydroxy-5beta-cholestan-26-al:NAD+ oxidoreductase, EC 1.2.1.3, 1.1.1.70
   H2O + NAD + 3alpha,7alpha-Dihydroxy-5beta-cholestan-26-al <-> 2 H+ + NADH + 3alpha,7alpha-Dihydroxy-5beta-cholestanate  (cytosol)
   Genes: MAHDIM_12250

15. 3,4-Dihydroxymandelaldehyde:NAD+ oxidoreductase, EC 1.2.1.3, 1.1.1.70
   H2O + NAD + 3,4-Dihydroxymandelaldehyde <-> 2 H+ + NADH + Dihydroxymandelic acid  (cytosol)
   Genes: MAHDIM_12250

16. 3-Methoxy-4-hydroxyphenylglycolaldehyde:NAD+ oxidoreductase, EC 1.2.1.3, 1.1.1.70
   H2O + NAD + 3-Methoxy-4-hydroxyphenylglycolaldehyde <-> 2 H+ + NADH + Vanillylmandelic acid  (cytosol)
   Genes: MAHDIM_12250

17. 5-Hydroxyindoleacetaldehyde:NAD+ oxidoreductase, EC 1.2.1.3, 1.1.1.70
   H2O + NAD + 5-Hydroxyindoleacetaldehyde <-> 2 H+ + NADH + 5-Hydroxyindoleacetate  (cytosol)
   Genes: MAHDIM_12250

18. N4-Acetylaminobutanal:NAD+ oxidoreductase, EC 1.2.1.3, 1.1.1.70
   H2O + NAD + N4-Acetylaminobutanal <-> 2 H+ + NADH + 4-Acetamidobutanoate  (cytosol)
   Genes: MAHDIM_12250

19. Chloroacetaldehyde:NAD+ oxidoreductase, EC 1.2.1.3, 1.1.1.70
   H2O + NAD + 2-Chloroethanal <-> 2 H+ + NADH + Chloroacetic acid  (cytosol)
   Genes: MAHDIM_12250

20. Aldehyde:NAD+ oxidoreductase, EC 1.2.1.3, 1.1.1.70
   H2O + NAD + Perillaldehyde <-> 2 H+ + NADH + Perillic acid  (cytosol)
   Genes: MAHDIM_12250

21. 1-octanal dehydrogenase (NAD+), EC 1.2.1.3, 1.1.1.70
   H2O + NAD + octanal <-> 2 H+ + NADH + octanoate  (cytosol)
   Genes: MAHDIM_12250

22. fatty aldehyde dehydrogenase, EC 1.2.1.3, 1.1.1.70
   H2O + NAD + 1-Octanal <-> 2 H+ + NADH + octanoate  (cytosol)
   Genes: MAHDIM_12250

23. 3-Butyn-1-al:NAD+ oxidoreductase, EC 1.2.1.3, 1.1.1.70
   H2O + NAD + 3-Butyn-1-al <-> 2 H+ + NADH + 3-Butynoate  (cytosol)
   Genes: MAHDIM_12250

24. ALDEHYDE DEHYDROGENASE, EC 1.2.1.3, 1.1.1.70
   H2O + NAD + 2-Oxopropanal -> 2 H+ + Pyruvate + NADH  (cytosol)
   Genes: MAHDIM_12250